A KEGG organism pathway
Organism: Perognathus longimembris pacificus (Pacific pocket mouse) (Eukaryotes > Animals > Mammals > Rodents)
Genes are placed on KEGG's reference pathway by orthology. The organism may not use every step.

[Reaction sequence 1]
1. Glycine => 5-Aminolevulinate. Succinyl-CoA + Glycine <=> 5-Aminolevulinate + CoA + CO2 (R00830, EC 2.3.1.37). Catalysed by 5-aminolevulinate synthase: Alas1 (125342534), Alas2 (125344238).
2. 5-Aminolevulinate => Porphobilinogen. 2 5-Aminolevulinate <=> Porphobilinogen + 2 H2O (R00036, EC 4.2.1.24). Catalysed by porphobilinogen synthase: Alad (125346748).
3. Porphobilinogen => Hydroxymethylbilane. 4 Porphobilinogen + H2O <=> Hydroxymethylbilane + 4 Ammonia (R00084, EC 2.5.1.61). Catalysed by hydroxymethylbilane synthase: Hmbs (125349642).
4. Hydroxymethylbilane => Uroporphyrinogen III. Hydroxymethylbilane <=> Uroporphyrinogen III + H2O (R03165, EC 4.2.1.75). Catalysed by uroporphyrinogen-III synthase: Uros (125345949).
5. Uroporphyrinogen III => Coproporphyrinogen III. Uroporphyrinogen III <=> Coproporphyrinogen III + 4 CO2 (R03197, EC 4.1.1.37). Catalysed by uroporphyrinogen decarboxylase: Urod (125355070).
6. Coproporphyrinogen III => Protoporphyrinogen IX. Coproporphyrinogen III + Oxygen <=> Protoporphyrinogen IX + 2 CO2 + 2 H2O (R03220, EC 1.3.3.3). Catalysed by coproporphyrinogen III oxidase: Cpox (125351611).
7. Protoporphyrinogen IX => Protoporphyrin. Protoporphyrinogen IX + 3 Oxygen <=> Protoporphyrin + 3 Hydrogen peroxide (R03222, EC 1.3.3.4). Catalysed by protoporphyrinogen/coproporphyrinogen III oxidase: Ppox (125359330).
8. Protoporphyrin => Heme. Protoporphyrin + Fe2+ <=> Heme + 2 H+ (R00310, EC 4.98.1.1). Catalysed by protoporphyrin/coproporphyrin ferrochelatase: Fech (125364107).

[Reaction sequence 2 (genes listed for only part of it)]
1. 4-Hydroxybenzoate + all-trans-Polyprenyl diphosphate => 4-Hydroxy-3-polyprenylbenzoate. all-trans-Polyprenyl diphosphate + 4-Hydroxybenzoate <=> 4-Hydroxy-3-polyprenylbenzoate + Diphosphate (R05000, EC 2.5.1.39). Catalysed by 4-hydroxybenzoate polyprenyltransferase: Coq2 (125364646).
2. 4-Hydroxy-3-polyprenylbenzoate => 3,4-Dihydroxy-5-polyprenylbenzoate. 4-Hydroxy-3-polyprenylbenzoate + 2 Reduced [2Fe-2S] ferredoxin + Oxygen + 2 H+ <=> 3,4-Dihydroxy-5-polyprenylbenzoate + 2 Oxidized [2Fe-2S] ferredoxin + H2O (R08770, EC 1.14.15.45). Catalysed by 4-hydroxy-3-polyprenylbenzoate 5-hydroxylase / 2-methoxy-6-polyprenylphenol 4-hydroxylase: Coq6 (125363617).
3. 3,4-Dihydroxy-5-polyprenylbenzoate => 3-Methoxy-4-hydroxy-5-polyprenylbenzoate. 3,4-Dihydroxy-5-polyprenylbenzoate + S-Adenosyl-L-methionine <=> 3-Methoxy-4-hydroxy-5-polyprenylbenzoate + S-Adenosyl-L-homocysteine (R08771, EC 2.1.1.114). Catalysed by polyprenyldihydroxybenzoate methyltransferase / 3-demethylubiquinol 3-O-methyltransferase: Coq3 (125357110).
4. 3-Methoxy-4-hydroxy-5-polyprenylbenzoate => 2-Polyprenyl-6-methoxyphenol. 3-Methoxy-4-hydroxy-5-polyprenylbenzoate <=> 2-Polyprenyl-6-methoxyphenol + CO2 (R08772, EC 4.1.1.130). Catalysed by 4-hydroxy-3-methoxy-5-polyprenylbenzoate decarboxylase: Coq4 (125349687).
5. 2-Polyprenyl-6-methoxyphenol => 2-Methoxy-6-all-trans-polyprenyl-1,4-benzoquinol. 2-Polyprenyl-6-methoxyphenol + 2 Reduced [2Fe-2S] ferredoxin + Oxygen + 2 H+ <=> 2-Methoxy-6-all-trans-polyprenyl-1,4-benzoquinol + 2 Oxidized [2Fe-2S] ferredoxin + H2O (R13426, EC 1.14.15.46). Catalysed by 4-hydroxy-3-polyprenylbenzoate 5-hydroxylase / 2-methoxy-6-polyprenylphenol 4-hydroxylase: Coq6.
6. 2-Methoxy-6-all-trans-polyprenyl-1,4-benzoquinol => 5-Methoxy-2-methyl-3-(all-trans-polyprenyl)benzene-1,4-diol. S-Adenosyl-L-methionine + 2-Methoxy-6-all-trans-polyprenyl-1,4-benzoquinol <=> S-Adenosyl-L-homocysteine + 5-Methoxy-2-methyl-3-(all-trans-polyprenyl)benzene-1,4-diol (R09737, EC 2.1.1.201). Catalysed by 2-methoxy-6-polyprenyl-1,4-benzoquinol methylase: Coq5 (125349051).
7. 5-Methoxy-2-methyl-3-(all-trans-polyprenyl)benzene-1,4-diol => 2-Polyprenyl-3-methyl-6-methoxy-1,4-benzoquinone. Reaction R13456. No gene is listed for this step.
8. 2-Polyprenyl-3-methyl-6-methoxy-1,4-benzoquinone => 2-Polyprenyl-3-methyl-5-hydroxy-6-methoxy-1,4-benzoquinone. 2-Polyprenyl-3-methyl-6-methoxy-1,4-benzoquinone + NADH + Oxygen <=> 2-Polyprenyl-3-methyl-5-hydroxy-6-methoxy-1,4-benzoquinone + NAD+ + H2O (R13408, EC 1.14.13.253). Catalysed by 3-demethoxyubiquinone 3-hydroxylase (NADH): Coq7 (125340639).
9. 2-Polyprenyl-3-methyl-5-hydroxy-6-methoxy-1,4-benzoquinone => Ubiquinone. 2-Polyprenyl-3-methyl-5-hydroxy-6-methoxy-1,4-benzoquinone + S-Adenosyl-L-methionine <=> Ubiquinone + S-Adenosyl-L-homocysteine (R08781, EC 2.1.1.64). Catalysed by polyprenyldihydroxybenzoate methyltransferase / 3-demethylubiquinol 3-O-methyltransferase: Coq3.

[Reaction sequence 3]
1. D-Glucose 1-phosphate => UDP-glucose. UTP + D-Glucose 1-phosphate <=> Diphosphate + UDP-glucose (R00289, EC 2.7.7.9). Catalysed by UTP--glucose-1-phosphate uridylyltransferase: Ugp2 (125356252).
2. UDP-glucose => UDP-glucuronate. UDP-glucose + H2O + 2 NAD+ <=> UDP-glucuronate + 2 NADH + 2 H+ (R00286, EC 1.1.1.22). Catalysed by UDPglucose 6-dehydrogenase: Ugdh (125364670).
3. UDP-glucuronate => beta-D-Glucuronoside. UDP-glucuronate + ROH <=> UDP + beta-D-Glucuronoside (R01383, EC 2.4.1.17). Catalysed by glucuronosyltransferase: 125350169, 125350172, 125350179, 125350180, 125364897, 125364898, 125364900, 125364901, 125364902, 125364903, 125364904, 125364907, 125364908, 125364909, 125364910, 125364916, 125364917, 125364918, 125365011, 125365016.
4. beta-D-Glucuronoside => D-Glucuronate. H2O + beta-D-Glucuronoside <=> D-Glucuronate + Alcohol (R01478, EC 3.2.1.31). Catalysed by beta-glucuronidase: Gusb (125338565).
5. D-Glucuronate => L-Gulonate. L-Gulonate + NADP+ <=> D-Glucuronate + NADPH + H+ (R01481, EC 1.1.1.2). Catalysed by alcohol dehydrogenase (NADP+): Akr1a1 (125355081).
6. L-Gulonate => L-Gulono-1,4-lactone. L-Gulono-1,4-lactone + H2O <=> L-Gulonate (R02933, EC 3.1.1.17). Catalysed by gluconolactonase: Rgn (125343866).
7. L-Gulono-1,4-lactone => Ascorbate. L-Gulono-1,4-lactone + Oxygen <=> L-xylo-Hexulonolactone + Hydrogen peroxide (R03184, EC 1.1.3.8). Catalysed by L-gulonolactone oxidase: 125339722. Then: Ascorbate <=> L-xylo-Hexulonolactone (R00647). Non-enzymatic. Alternatively: L-Gulono-1,4-lactone + Oxygen <=> Ascorbate + Hydrogen peroxide (R10053, EC 1.1.3.8). Catalysed by L-gulonolactone oxidase: 125339722.

[Reaction sequence 4 (genes listed for only part of it)]
1. L-Tryptophan => L-Formylkynurenine. L-Tryptophan + Oxygen <=> L-Formylkynurenine (R00678, EC 1.13.11.11, 1.13.11.52). Catalysed by tryptophan 2,3-dioxygenase: Tdo2 (125364493); indoleamine 2,3-dioxygenase: Ido2 (125339452), Ido1 (125339609).
2. L-Formylkynurenine => L-Kynurenine. L-Formylkynurenine + H2O <=> Formate + L-Kynurenine (R01959, EC 3.5.1.9). Catalysed by arylformamidase: Afmid (125365366).
3. L-Kynurenine => 3-Hydroxy-L-kynurenine. L-Kynurenine + Oxygen + NADPH + H+ <=> 3-Hydroxy-L-kynurenine + NADP+ + H2O (R01960, EC 1.14.13.9). Catalysed by kynurenine 3-monooxygenase: Kmo (125360087).
4. 3-Hydroxy-L-kynurenine => 3-Hydroxyanthranilate. 3-Hydroxy-L-kynurenine + H2O <=> 3-Hydroxyanthranilate + L-Alanine (R02668, EC 3.7.1.3). Catalysed by kynureninase: Kynu (125350712).
5. 3-Hydroxyanthranilate => 2-Amino-3-carboxymuconate semialdehyde. 3-Hydroxyanthranilate + Oxygen <=> 2-Amino-3-carboxymuconate semialdehyde (R02665, EC 1.13.11.6). Catalysed by 3-hydroxyanthranilate 3,4-dioxygenase: Haao (125356509).
6. 2-Amino-3-carboxymuconate semialdehyde => Quinolinate. Quinolinate + H2O <=> 2-Amino-3-carboxymuconate semialdehyde (R04293). Non-enzymatic.
7. Quinolinate => Nicotinate D-ribonucleotide. Nicotinate D-ribonucleotide + Diphosphate + CO2 <=> Quinolinate + 5-Phospho-alpha-D-ribose 1-diphosphate (R03348, EC 2.4.2.19). Catalysed by nicotinate-nucleotide pyrophosphorylase (carboxylating): Qprt (125340992).
8. Nicotinate D-ribonucleotide => Deamino-NAD+. ATP + Nicotinate D-ribonucleotide <=> Diphosphate + Deamino-NAD+ (R03005, EC 2.7.7.1, 2.7.7.18). Catalysed by nicotinamide mononucleotide adenylyltransferase: Nmnat1 (125354553), 125355585, Nmnat2 (125359513).
9. Deamino-NAD+ => NAD+. Reaction R00189 or R00257. No gene is listed for this step.

[Reaction sequence 5]
1. IMP => N6-(1,2-Dicarboxyethyl)-AMP. GTP + IMP + L-Aspartate <=> GDP + Orthophosphate + N6-(1,2-Dicarboxyethyl)-AMP (R01135, EC 6.3.4.4). Catalysed by adenylosuccinate synthase: Adss2 (125359657), Adss1 (125363450).
2. N6-(1,2-Dicarboxyethyl)-AMP => AMP. N6-(1,2-Dicarboxyethyl)-AMP <=> Fumarate + AMP (R01083, EC 4.3.2.2). Catalysed by adenylosuccinate lyase: Adsl (125358091).
3. AMP => ADP. ATP + AMP <=> 2 ADP (R00127, EC 2.7.4.3). Catalysed by adenylate kinase: 125347635, Ak1 (125349427), Ak2 (125354876), Ak4 (125355260), Ak5 (125355323), Ak8 (125356407), 125356567, Ak7 (125363151); adenylate kinase: 125342405, Ak6 (125367832); adenylate/nucleoside-diphosphate kinase: Ak9 (125357542). Alternatively: Nucleoside triphosphate + AMP <=> NDP + ADP (R00333, EC 2.7.4.10). Catalysed by nucleoside-triphosphate--adenylate kinase: Ak3 (125366064).
4. ADP => ATP. ATP + NDP <=> ADP + Nucleoside triphosphate (R00331, EC 2.7.4.6). Catalysed by nucleoside-diphosphate kinase: Nme4 (125340747), Nme6 (125342404), Nme7 (125360107), 125366118, 125366119; adenylate/nucleoside-diphosphate kinase: Ak9.

[Reaction sequence 6]
1. UMP <=> UDP. ATP + UMP <=> ADP + UDP (R00158, EC 2.7.4.14). Catalysed by UMP-CMP kinase: Cmpk1 (125355125); UMP-CMP kinase 2, mitochondrial: Cmpk2 (125355908).
2. UDP <=> UTP. ATP + UDP <=> ADP + UTP (R00156, EC 2.7.4.6). Catalysed by nucleoside-diphosphate kinase: Nme4, Nme6, Nme7, 125366118, 125366119; adenylate/nucleoside-diphosphate kinase: Ak9.
3. UTP => CTP. ATP + UTP + Ammonia <=> ADP + Orthophosphate + CTP (R00571, EC 6.3.4.2). Catalysed by CTP synthase: Ctps2 (125343707), Ctps1 (125354987). Alternatively: ATP + UTP + L-Glutamine + H2O <=> ADP + Orthophosphate + CTP + L-Glutamate (R00573, EC 6.3.4.2). Catalysed by CTP synthase: Ctps2, Ctps1.
4. CTP <=> CDP. ATP + CDP <=> ADP + CTP (R00570, EC 2.7.4.6). Catalysed by nucleoside-diphosphate kinase: Nme4, Nme6, Nme7, 125366118, 125366119; adenylate/nucleoside-diphosphate kinase: Ak9.

[Reaction sequence 7]
1. Tetrahydrofolate => 5,10-Methylenetetrahydrofolate. 5,10-Methylenetetrahydrofolate + Glycine + H2O <=> Tetrahydrofolate + L-Serine (R00945, EC 2.1.2.1). Catalysed by glycine hydroxymethyltransferase: Shmt2 (125362415), Shmt1 (125366186).
2. 5,10-Methylenetetrahydrofolate <=> 5,10-Methenyltetrahydrofolate. 5,10-Methylenetetrahydrofolate + NADP+ <=> 5,10-Methenyltetrahydrofolate + NADPH (R01220, EC 1.5.1.5). Catalysed by methylenetetrahydrofolate dehydrogenase (NADP+) / methenyltetrahydrofolate cyclohydrolase / formyltetrahydrofolate synthetase: Mthfd1 (125363077). Alternatively: 5,10-Methylenetetrahydrofolate + NAD+ <=> 5,10-Methenyltetrahydrofolate + NADH (R01218, EC 1.5.1.15). Catalysed by methylenetetrahydrofolate dehydrogenase(NAD+) / 5,10-methenyltetrahydrofolate cyclohydrolase: Mthfd2 (125356363).
3. 5,10-Methenyltetrahydrofolate <=> 10-Formyltetrahydrofolate. 5,10-Methenyltetrahydrofolate + H2O <=> 10-Formyltetrahydrofolate + H+ (R01655, EC 3.5.4.9). Catalysed by methylenetetrahydrofolate dehydrogenase (NADP+) / methenyltetrahydrofolate cyclohydrolase / formyltetrahydrofolate synthetase: Mthfd1; methylenetetrahydrofolate dehydrogenase(NAD+) / 5,10-methenyltetrahydrofolate cyclohydrolase: Mthfd2.
4. 10-Formyltetrahydrofolate => Tetrahydrofolate. Tetrahydrofolate + Formate + ATP <=> ADP + Orthophosphate + 10-Formyltetrahydrofolate (R00943, EC 6.3.4.3). Catalysed by methylenetetrahydrofolate dehydrogenase (NADP+) / methenyltetrahydrofolate cyclohydrolase / formyltetrahydrofolate synthetase: Mthfd1; monofunctional C1-tetrahydrofolate synthase, mitochondrial: Mthfd1l (125357407).

[Reaction sequence 8]
1. Pantothenate => D-4'-Phosphopantothenate. ATP + Pantothenate <=> ADP + D-4'-Phosphopantothenate (R03018, EC 2.7.1.33). Catalysed by type II pantothenate kinase: Pank3 (125341894), 125345405, Pank1 (125346294), Pank2 (125353296).
2. D-4'-Phosphopantothenate => (R)-4'-Phosphopantothenoyl-L-cysteine. ATP + D-4'-Phosphopantothenate + L-Cysteine <=> AMP + Diphosphate + (R)-4'-Phosphopantothenoyl-L-cysteine (R04230, EC 6.3.2.51). Catalysed by phosphopantothenate---cysteine ligase (ATP): Ppcs (125355002).
3. (R)-4'-Phosphopantothenoyl-L-cysteine => Pantetheine 4'-phosphate. (R)-4'-Phosphopantothenoyl-L-cysteine <=> Pantetheine 4'-phosphate + CO2 (R03269, EC 4.1.1.36). Catalysed by phosphopantothenoylcysteine decarboxylase: Ppcdc (125368497).
4. Pantetheine 4'-phosphate => Dephospho-CoA. ATP + Pantetheine 4'-phosphate <=> Diphosphate + Dephospho-CoA (R03035, EC 2.7.7.3). Catalysed by phosphopantetheine adenylyltransferase / dephospho-CoA kinase: Coasy (125366465).
5. Dephospho-CoA => CoA. ATP + Dephospho-CoA <=> ADP + CoA (R00130, EC 2.7.1.24). Catalysed by phosphopantetheine adenylyltransferase / dephospho-CoA kinase: Coasy.

[Reaction sequence 9]
1. GTP => (8S)-3',8-Cyclo-7,8-dihydroguanosine 5'-triphosphate. GTP + S-Adenosyl-L-methionine + Reduced acceptor <=> (8S)-3',8-Cyclo-7,8-dihydroguanosine 5'-triphosphate + 5'-Deoxyadenosine + L-Methionine + Acceptor (R09394, EC 4.1.99.22). Catalysed by GTP 3',8-cyclase / cyclic pyranopterin monophosphate synthase: Mocs1 (125352618).
2. (8S)-3',8-Cyclo-7,8-dihydroguanosine 5'-triphosphate => Precursor Z. (8S)-3',8-Cyclo-7,8-dihydroguanosine 5'-triphosphate + H2O <=> Precursor Z + Diphosphate (R11372, EC 4.6.1.17). Catalysed by GTP 3',8-cyclase / cyclic pyranopterin monophosphate synthase: Mocs1.
3. Precursor Z => Molybdopterin. Precursor Z + 2 Thiocarboxy-[sulfur-carrier protein] <=> Molybdopterin + 2 Sulfur-carrier protein (R09395, EC 2.8.1.12). Catalysed by molybdopterin synthase catalytic subunit: Mocs2 (125367488).
4. Molybdopterin => Adenylated molybdopterin. ATP + Molybdopterin <=> Diphosphate + Adenylated molybdopterin (R09726, EC 2.7.7.75). Catalysed by gephyrin: Gphn (125362911).
5. Adenylated molybdopterin => Molybdoenzyme molybdenum cofactor. Adenylated molybdopterin + Molybdate <=> Molybdoenzyme molybdenum cofactor + AMP + H2O (R09735, EC 2.10.1.1). Catalysed by gephyrin: Gphn.

[Reaction sequence 10]
1. Octanoyl-[acp] => [Glycine cleavage system H]-N6-octanoyl-L-lysine. Octanoyl-[acp] + Glycine cleavage system H <=> [Glycine cleavage system H]-N6-octanoyl-L-lysine + Acyl-carrier protein (R12428, EC 2.3.1.181). Catalysed by lipoyl(octanoyl) transferase 2: Lipt2 (125362156).
2. [Glycine cleavage system H]-N6-octanoyl-L-lysine => Dihydrolipoylprotein. [Glycine cleavage system H]-N6-octanoyl-L-lysine + [Fe-S] cluster scaffold protein carrying a [4Fe-4S]2+ cluster + 2 S-Adenosyl-L-methionine + 2 Reduced [2Fe-2S] ferredoxin + 8 H+ <=> Dihydrolipoylprotein + [Fe-S] cluster scaffold protein + 2 Hydrogen sulfide + 4 Fe2+ + 2 L-Methionine + 2 5'-Deoxyadenosine + 2 Oxidized [2Fe-2S] ferredoxin (R12424, EC 2.8.1.8). Catalysed by lipoyl synthase: Lias (125364643).
3. Dihydrolipoylprotein => Enzyme N6-(dihydrolipoyl)lysine. Dihydrolipoylprotein + Lipoyl-carrier protein E2 <=> Glycine cleavage system H + Enzyme N6-(dihydrolipoyl)lysine (R12432, EC 2.3.1.204). Catalysed by lipoyltransferase 1: Lipt1 (125356029).

[Reaction sequence 11]
1. L-Glutamate => gamma-L-Glutamyl-L-cysteine. ATP + L-Glutamate + L-Cysteine <=> ADP + Orthophosphate + gamma-L-Glutamyl-L-cysteine (R00894, EC 6.3.2.2). Catalysed by glutamate---cysteine ligase catalytic subunit: Gclc (125352480); glutamate---cysteine ligase regulatory subunit: Gclm (125355559).
2. gamma-L-Glutamyl-L-cysteine => Glutathione. ATP + gamma-L-Glutamyl-L-cysteine + Glycine <=> ADP + Orthophosphate + Glutathione (R00497, EC 6.3.2.3). Catalysed by glutathione synthase: Gss (125353407).

[Reaction sequence 12]
1. L-Glutamine => Carbamoyl phosphate. 2 ATP + L-Glutamine + HCO3- + H2O <=> 2 ADP + Orthophosphate + L-Glutamate + Carbamoyl phosphate (R00575, EC 6.3.5.5). Catalysed by carbamoyl-phosphate synthase / aspartate carbamoyltransferase / dihydroorotase: Cad (125356640).
2. Carbamoyl phosphate => N-Carbamoyl-L-aspartate. Carbamoyl phosphate + L-Aspartate <=> Orthophosphate + N-Carbamoyl-L-aspartate (R01397, EC 2.1.3.2). Catalysed by carbamoyl-phosphate synthase / aspartate carbamoyltransferase / dihydroorotase: Cad.
3. N-Carbamoyl-L-aspartate => (S)-Dihydroorotate. (S)-Dihydroorotate + H2O <=> N-Carbamoyl-L-aspartate (R01993, EC 3.5.2.3). Catalysed by carbamoyl-phosphate synthase / aspartate carbamoyltransferase / dihydroorotase: Cad.
4. (S)-Dihydroorotate => Orotate. (S)-Dihydroorotate + Quinone <=> Orotate + Hydroquinone (R01868, EC 1.3.5.2). Catalysed by dihydroorotate dehydrogenase: Dhodh (125358218).
5. Orotate + 5-Phospho-alpha-D-ribose 1-diphosphate => Orotidine 5'-phosphate. Orotidine 5'-phosphate + Diphosphate <=> Orotate + 5-Phospho-alpha-D-ribose 1-diphosphate (R01870, EC 2.4.2.10). Catalysed by uridine monophosphate synthetase: Umps (125351790).
6. Orotidine 5'-phosphate => UMP. Orotidine 5'-phosphate <=> UMP + CO2 (R00965, EC 4.1.1.23). Catalysed by uridine monophosphate synthetase: Umps.

[Reaction sequence 13 (genes listed for only part of it)]
1. L-Glutamyl-tRNA(Glu) => (S)-4-Amino-5-oxopentanoate. Reaction R04109. No gene is listed for this step.
2. (S)-4-Amino-5-oxopentanoate => 5-Aminolevulinate. Reaction R02272. No gene is listed for this step.
3. 5-Aminolevulinate => Porphobilinogen. Reaction R00036 (Alad), as in step 2 of reaction sequence 1.
4. Porphobilinogen => Hydroxymethylbilane. Reaction R00084 (Hmbs), as in step 3 of reaction sequence 1.
5. Hydroxymethylbilane => Uroporphyrinogen III. Reaction R03165 (Uros), as in step 4 of reaction sequence 1.
6. Uroporphyrinogen III => Coproporphyrinogen III. Reaction R03197 (Urod), as in step 5 of reaction sequence 1.
7. Coproporphyrinogen III => Coproporphyrin III. Coproporphyrinogen III + 3 Oxygen <=> Coproporphyrin III + 3 Hydrogen peroxide (R04178, EC 1.3.3.15). Catalysed by protoporphyrinogen/coproporphyrinogen III oxidase: Ppox.
8. Coproporphyrin III => Fe-coproporphyrin III. Fe-coproporphyrin III + 2 H+ <=> Coproporphyrin III + Fe2+ (R11329, EC 4.99.1.9). Catalysed by protoporphyrin/coproporphyrin ferrochelatase: Fech.
9. Fe-coproporphyrin III => Heme. Reaction R11522. No gene is listed for this step.

[Reaction sequence 14 (genes listed for only part of it)]
1. L-Aspartate => Iminoaspartate. L-Aspartate + NAD+ <=> Iminoaspartate + NADH + H+ (R07410, EC 1.4.1.21). Catalysed by aspartate dehydrogenase: Aspdh (125338524). Alternatively: L-Aspartate + NADP+ <=> Iminoaspartate + NADPH + H+ (R07407, EC 1.4.1.21). Catalysed by aspartate dehydrogenase: Aspdh.
2. Iminoaspartate => Quinolinate. Reaction R04292. No gene is listed for this step.
3. Quinolinate => Nicotinate D-ribonucleotide. Reaction R03348 (Qprt), as in step 7 of reaction sequence 4.
4. Nicotinate D-ribonucleotide => Deamino-NAD+. Reaction R03005 (Nmnat1, 125355585, Nmnat2), as in step 8 of reaction sequence 4.
5. Deamino-NAD+ => NAD+. Reaction R00189 or R00257. No gene is listed for this step.

[Reaction sequence 15]
1. Octanoyl-[acp] => [Lipoyl-carrier protein E2]-N6-octanoyl-L-lysine. Octanoyl-[acp] + Lipoyl-carrier protein E2 <=> [Lipoyl-carrier protein E2]-N6-octanoyl-L-lysine + Acyl-carrier protein (R12427, EC 2.3.1.181). Catalysed by lipoyltransferase 1: Lipt1.
2. [Lipoyl-carrier protein E2]-N6-octanoyl-L-lysine => Enzyme N6-(dihydrolipoyl)lysine. [Lipoyl-carrier protein E2]-N6-octanoyl-L-lysine + [Fe-S] cluster scaffold protein carrying a [4Fe-4S]2+ cluster + 2 S-Adenosyl-L-methionine + 2 Reduced [2Fe-2S] ferredoxin + 8 H+ <=> Enzyme N6-(dihydrolipoyl)lysine + [Fe-S] cluster scaffold protein + 2 Hydrogen sulfide + 4 Fe2+ + 2 L-Methionine + 2 5'-Deoxyadenosine + 2 Oxidized [2Fe-2S] ferredoxin (R12423, EC 2.8.1.8). Catalysed by lipoyl synthase: Lias.
3. From the substrate of step 1: Octanoyl-[acp] => [Glycine cleavage system H]-N6-octanoyl-L-lysine. Reaction R12428 (Lipt2), as in step 1 of reaction sequence 10.
4. [Glycine cleavage system H]-N6-octanoyl-L-lysine => Dihydrolipoylprotein. Reaction R12424 (Lias), as in step 2 of reaction sequence 10.

[Further reactions]
- L-Glutamate => L-Glutamyl-tRNA(Glu). tRNA(Glu) + L-Glutamate + ATP <=> L-Glutamyl-tRNA(Glu) + Diphosphate + AMP (R05578, EC 6.1.1.17). Catalysed by glutamyl-tRNA synthetase: Ears2 (125340344); bifunctional glutamyl/prolyl-tRNA synthetase: Eprs1 (125359060).
- Malonyl-[acp] methyl ester => 3-Ketoglutaryl-[acp] methyl ester. Malonyl-[acp] methyl ester + Malonyl-[acyl-carrier protein] <=> 3-Ketoglutaryl-[acp] methyl ester + CO2 + Acyl-carrier protein (R10115, EC 2.3.1.179). Catalysed by 3-oxoacyl-[acyl-carrier-protein] synthase II: Oxsm (125358668).
- Glutaryl-[acp] methyl ester => 3-Ketopimeloyl-[acp] methyl ester. Glutaryl-[acp] methyl ester + Malonyl-[acyl-carrier protein] <=> 3-Ketopimeloyl-[acp] methyl ester + CO2 + Acyl-carrier protein (R10119, EC 2.3.1.179). Catalysed by 3-oxoacyl-[acyl-carrier-protein] synthase II: Oxsm.
- Riboflavin => FMN. ATP + Riboflavin <=> ADP + FMN (R00549, EC 2.7.1.26). Catalysed by riboflavin kinase: Rfk (125340548).
- FMN => FAD. ATP + FMN <=> Diphosphate + FAD (R00161, EC 2.7.7.2). Catalysed by FAD synthetase: Flad1 (125360002).
- 5-Methoxy-2-methyl-3-(all-trans-polyprenyl)benzene-1,4-diol => 3-Demethylubiquinol. 5-Methoxy-2-methyl-3-(all-trans-polyprenyl)benzene-1,4-diol + Reduced acceptor + Oxygen <=> 3-Demethylubiquinol + Acceptor + H2O (R12067, EC 1.14.99.60). Catalysed by 3-demethoxyubiquinol 3-hydroxylase: Coq7.
- Cob(II)yrinate a,c diamide => Adenosyl cobyrinate a,c diamide. 2 ATP + 2 Cob(II)yrinate a,c diamide + [Reduced NADPH---hemoprotein reductase] <=> 2 Triphosphate + 2 Adenosyl cobyrinate a,c diamide + [Oxidized NADPH---hemoprotein reductase] (R12184, EC 2.5.1.17). Catalysed by cob(I)alamin adenosyltransferase: Mmab (125349030).
- D-Fructose 6-phosphate => D-Mannose 6-phosphate. D-Mannose 6-phosphate <=> D-Fructose 6-phosphate (R00772, EC 5.3.1.8). Catalysed by mannose-6-phosphate isomerase: Mpi (125368492).
- D-Mannose 6-phosphate <=> D-Mannose 1-phosphate (R01818, EC 5.4.2.8). Catalysed by phosphomannomutase: Pmm2 (125340382), Pmm1 (125357798).
- D-Mannose 1-phosphate => GDP-mannose. GTP + D-Mannose 1-phosphate <=> Diphosphate + GDP-mannose (R00885, EC 2.7.7.13). Catalysed by mannose-1-phosphate guanylyltransferase: Gmppb (125342578), Gmppa (125350269).
- Dihydropteroate => Dihydrofolate. ATP + Dihydropteroate + L-Glutamate <=> ADP + Orthophosphate + Dihydrofolate (R02237, EC 6.3.2.17). Catalysed by folylpolyglutamate synthase: Fpgs (125349379).
- Dihydrofolate <=> Tetrahydrofolate. Tetrahydrofolate + NAD+ <=> Dihydrofolate + NADH + H+ (R00936, EC 1.5.1.3). Catalysed by dihydrofolate reductase: Dhfr (125339818), 125366288.
- Dihydrofolate <=> Tetrahydrofolate. Tetrahydrofolate + NADP+ <=> Dihydrofolate + NADPH + H+ (R00939, EC 1.5.1.3). Catalysed by dihydrofolate reductase: Dhfr, 125366288.
- 2-Oxo-3-hydroxy-4-phosphobutanoate <=> O-Phospho-4-hydroxy-L-threonine. O-Phospho-4-hydroxy-L-threonine + 2-Oxoglutarate <=> 2-Oxo-3-hydroxy-4-phosphobutanoate + L-Glutamate (R05085, EC 2.6.1.52). Catalysed by phosphoserine aminotransferase: Psat1 (125340407).
- Pyridoxine phosphate => Pyridoxal phosphate. Pyridoxine phosphate + Oxygen <=> Hydrogen peroxide + Pyridoxal phosphate (R00278, EC 1.4.3.5). Catalysed by pyridoxamine 5'-phosphate oxidase: Pnpo (125365992).
- Thiamin monophosphate => Thiamine. Thiamin monophosphate + H2O <=> Thiamine + Orthophosphate (R02135, EC 3.1.3.1). Catalysed by alkaline phosphatase: 125350106, Alpi (125350192), Alpl (125354685).
- Thiamine => Thiamin diphosphate. ATP + Thiamine <=> AMP + Thiamin diphosphate (R00619, EC 2.7.6.2). Catalysed by thiamine pyrophosphokinase: Tpk1 (125347270).
- L-Valine <=> 3-Methyl-2-oxobutanoic acid. L-Valine + 2-Oxoglutarate <=> 3-Methyl-2-oxobutanoic acid + L-Glutamate (R01214, EC 2.6.1.42). Catalysed by branched-chain amino acid aminotransferase: Bcat2 (125338859), Bcat1 (125342853).
- 3-Aminopropanal => beta-Alanine. 3-Aminopropanal + NAD+ + H2O <=> beta-Alanine + NADH + H+ (R00904, EC 1.2.1.3). Catalysed by aldehyde dehydrogenase (NAD+): Aldh16a1 (125339046), Aldh2 (125349114), Aldh1b1 (125356095), Aldh3a2 (125366155).
- 7,8-Dihydroneopterin 3'-triphosphate => 7,8-Dihydroneopterin. 7,8-Dihydroneopterin 3'-triphosphate + 3 H2O <=> 7,8-Dihydroneopterin + 3 Orthophosphate (R04620, EC 3.1.3.1). Catalysed by alkaline phosphatase: 125350106, Alpi, Alpl.
- Phylloquinol => Vitamin K1 epoxide. Gla protein + Vitamin K1 epoxide + H2O <=> Gla protein precursor + Phylloquinol + CO2 + Oxygen (R05144, EC 4.1.1.90). Catalysed by vitamin K-dependent gamma-carboxylase: Ggcx (125356225).
- Vitamin K1 epoxide => Phylloquinone. Phylloquinone + Oxidized dithiothreitol + H2O <=> Vitamin K1 epoxide + Dithiothreitol (R03511, EC 1.17.4.4). Catalysed by vitamin-K-epoxide reductase (warfarin-sensitive): Vkorc1l1 (125338758), Vkorc1 (125341148).
- Phylloquinone => Phylloquinol. Phylloquinone + NADH + H+ <=> Phylloquinol + NAD+ (R03816, EC 1.6.5.2). Catalysed by NAD(P)H dehydrogenase (quinone): Nqo1 (125358235).
- Heme => Heme O. Heme + H2O + trans,trans-Farnesyl diphosphate <=> Heme O + Diphosphate (R07411, EC 2.5.1.141). Catalysed by heme o synthase: 125366174.
- Heme O => Heme A. Heme O + H2O + 2 Acceptor <=> Heme A + 2 Reduced acceptor (R07412, EC 1.17.99.9). Catalysed by heme a synthase: Cox15 (125346174).
- GTP => 7,8-Dihydroneopterin 3'-triphosphate. GTP + H2O <=> 7,8-Dihydroneopterin 3'-triphosphate + Formate (R00424, EC 3.5.4.16). Catalysed by GTP cyclohydrolase IA: Gch1 (125362962).
- 7,8-Dihydroneopterin 3'-triphosphate => 6-Pyruvoyltetrahydropterin. 7,8-Dihydroneopterin 3'-triphosphate <=> 6-Pyruvoyltetrahydropterin + Triphosphate (R04286, EC 4.2.3.12). Catalysed by 6-pyruvoyltetrahydropterin/6-carboxytetrahydropterin synthase: Pts (125348039).
- 6-Pyruvoyltetrahydropterin => Tetrahydrobiopterin. Tetrahydrobiopterin + 2 NADP+ <=> 6-Pyruvoyltetrahydropterin + 2 NADPH + 2 H+ (R08208, EC 1.1.1.153). Catalysed by sepiapterin reductase: Spr (125356330).
- Menaquinol => 2,3-Epoxymenaquinone. 2,3-Epoxymenaquinone + Gla protein + H2O <=> Menaquinol + Gla protein precursor + CO2 + Oxygen (R09991, EC 4.1.1.90). Catalysed by vitamin K-dependent gamma-carboxylase: Ggcx.
- 2,3-Epoxymenaquinone => Menaquinone. 2,3-Epoxymenaquinone + Dithiothreitol <=> Menaquinone + Oxidized dithiothreitol + H2O (R09992, EC 1.17.4.4). Catalysed by vitamin-K-epoxide reductase (warfarin-sensitive): Vkorc1l1, Vkorc1.
- Menaquinone => Menaquinol. Menaquinone + H+ + NADH <=> Menaquinol + NAD+ (R02964, EC 1.6.5.2). Catalysed by NAD(P)H dehydrogenase (quinone): Nqo1.
- NAD+ => NADP+. ATP + NAD+ <=> ADP + NADP+ (R00104, EC 2.7.1.23). Catalysed by NAD+ kinase: Nadk (125354474), Nadk2 (125367685).
- Dihydrofolate <=> Folate. Dihydrofolate + NAD+ <=> Folate + NADH + H+ (R02235, EC 1.5.1.3). Catalysed by dihydrofolate reductase: Dhfr, 125366288.
- Folate => Tetrahydrofolate. Tetrahydrofolate + 2 NAD+ <=> Folate + 2 NADH + 2 H+ (R00937, EC 1.5.1.3). Catalysed by dihydrofolate reductase: Dhfr, 125366288.
- Tetrahydrofolate <=> THF-L-glutamate. ATP + Tetrahydrofolate + L-Glutamate <=> ADP + Orthophosphate + THF-L-glutamate (R00942, EC 6.3.2.17). Catalysed by folylpolyglutamate synthase: Fpgs.
- Folate => Tetrahydrofolate. Tetrahydrofolate + 2 NADP+ <=> Folate + 2 NADPH + 2 H+ (R00940, EC 1.5.1.3). Catalysed by dihydrofolate reductase: Dhfr, 125366288.
- Dihydrofolate <=> Folate. Dihydrofolate + NADP+ <=> Folate + NADPH + H+ (R02236, EC 1.5.1.3). Catalysed by dihydrofolate reductase: Dhfr, 125366288.
- Enzyme N6-(dihydrolipoyl)lysine <=> Enzyme N6-(lipoyl)lysine. Enzyme N6-(dihydrolipoyl)lysine + NAD+ <=> Enzyme N6-(lipoyl)lysine + NADH + H+ (R07618, EC 1.8.1.4). Catalysed by dihydrolipoyl dehydrogenase: Dld (125346880).
- beta-Carotene => Retinal. beta-Carotene + Oxygen <=> 2 Retinal (R00032, EC 1.13.11.63). Catalysed by beta-carotene 15,15'-dioxygenase: Bco1 (125358144).
- Pyridoxal <=> Pyridoxal phosphate. Pyridoxal phosphate + H2O <=> Pyridoxal + Orthophosphate (R00173, EC 3.1.3.74). Catalysed by pyridoxal phosphatase: Pdxp (125358568); pyridoxal phosphate phosphatase PHOSPHO2: Phospho2 (125350578).
- Pyridoxal <=> Pyridoxal phosphate. ATP + Pyridoxal <=> ADP + Pyridoxal phosphate (R00174, EC 2.7.1.35). Catalysed by pyridoxine kinase: Pdxk (125351420).
- L-Methionine => S-Adenosyl-L-methionine. Orthophosphate + Diphosphate + S-Adenosyl-L-methionine <=> ATP + L-Methionine + H2O (R00177, EC 2.5.1.6). Catalysed by S-adenosylmethionine synthetase: Mat2b (125342067), Mat1a (125346516), Mat2a (125356226).
- Nicotinate => Nicotinate D-ribonucleotide. Nicotinate D-ribonucleotide + Diphosphate + ADP + Orthophosphate <=> Nicotinate + 5-Phospho-alpha-D-ribose 1-diphosphate + ATP + H2O + H+ (R01724, EC 6.3.4.21). Catalysed by nicotinate phosphoribosyltransferase: Naprt (125360880).
- Cob(I)alamin => Cobamide coenzyme. ATP + Cob(I)alamin <=> Triphosphate + Cobamide coenzyme (R01492, EC 2.5.1.17). Catalysed by cob(I)alamin adenosyltransferase: Mmab.
- Pyridoxine <=> Pyridoxine phosphate. ATP + Pyridoxine <=> ADP + Pyridoxine phosphate (R01909, EC 2.7.1.35). Catalysed by pyridoxine kinase: Pdxk.
- Pyridoxine <=> Pyridoxine phosphate. Pyridoxine + Orthophosphate <=> Pyridoxine phosphate + H2O (R01911, EC 3.1.3.74). Catalysed by pyridoxal phosphatase: Pdxp; pyridoxal phosphate phosphatase PHOSPHO2: Phospho2.
- Retinol <=> Retinal. Retinol + NAD+ <=> Retinal + NADH + H+ (R02124, EC 1.1.1.105). Catalysed by 17beta-estradiol 17-dehydrogenase / all-trans-retinol dehydrogenase (NAD+) / 3alpha(17beta)-hydroxysteroid dehydrogenase (NAD+): Hsd17b6 (125362512); all-trans-retinol dehydrogenase (NAD+): Sdr16c5 (125360472).
- 3-(4-Hydroxyphenyl)pyruvate => Homogentisate. 3-(4-Hydroxyphenyl)pyruvate + Oxygen <=> Homogentisate + CO2 (R02521, EC 1.13.11.27). Catalysed by 4-hydroxyphenylpyruvate dioxygenase: Hpd (125349158).
- L-Cysteine => [Enzyme]-S-sulfanylcysteine. [Enzyme]-cysteine + L-Cysteine <=> [Enzyme]-S-sulfanylcysteine + L-Alanine (R07460, EC 2.8.1.7). Catalysed by cysteine desulfurase: Nfs1 (125353419).
- Retinol <=> Retinal. Retinol + NADP+ <=> Retinal + NADPH + H+ (R08379, EC 1.1.1.300). Catalysed by short-chain dehydrogenase/reductase 3: Dhrs3 (125354593); retinol dehydrogenase 11: Rdh11 (125362859); retinol dehydrogenase 12: Rdh12 (125363161); retinol dehydrogenase 13: Rdh13 (125339085).
- 7,8-Dihydrobiopterin => Tetrahydrobiopterin. Tetrahydrobiopterin + NADP+ <=> 7,8-Dihydrobiopterin + NADPH + H+ (R11765, EC 1.5.1.3). Catalysed by dihydrofolate reductase: Dhfr, 125366288.
- THF-polyglutamate <=> THF-polyglutamate. ATP + THF-polyglutamate(n) + L-Glutamate <=> ADP + Orthophosphate + THF-polyglutamate(n+1) (R04241, EC 6.3.2.17). Catalysed by folylpolyglutamate synthase: Fpgs.
- THF-polyglutamate => Tetrahydrofolate. THF-polyglutamate + (n-1) H2O <=> Tetrahydrofolate + (n-1) L-Glutamate (R04242, EC 3.4.19.9). Catalysed by gamma-glutamyl hydrolase: Ggh (125360735).

The pathway described above: Biosynthesis of cofactors - Perognathus longimembris pacificus (Pacific pocket mouse)
KEGG pathway plop01240
Class: Pathway map

[Modules complete in this genome]
- Ubiquinone biosynthesis, eukaryotes, 4-hydroxybenzoate + polyprenyl-PP => ubiquinone (M00128)
- Ascorbate biosynthesis, animals, glucose-1P => ascorbate (M00129)
- Adenine ribonucleotide biosynthesis, IMP => ADP,ATP (M00049)
- Pyrimidine ribonucleotide biosynthesis, UMP => UDP/UTP,CDP/CTP (M00052)
- C1-unit interconversion, eukaryotes (M00141)
- Glutathione biosynthesis, glutamate => glutathione (M00118)
- Coenzyme A biosynthesis, pantothenate => CoA (M00120)
- Heme biosynthesis, animals and fungi, glycine => heme (M00868)
- Tetrahydrobiopterin biosynthesis, GTP => BH4 (M00842)
- Lipoic acid biosynthesis, eukaryotes, octanoyl-ACP => dihydrolipoyl-H (M00882)
- Lipoic acid biosynthesis, animals and bacteria, octanoyl-ACP => dihydrolipoyl-H => dihydrolipoyl-E2 (M00883)
- Molybdenum cofactor biosynthesis, GTP => molybdenum cofactor (M00880)
- NAD biosynthesis, tryptophan => quinolinate => NAD (M00912)
